Cardiolipin Biosynthesis CL(12:0/i-13:0/i-14:0/18:0) (SMP0267773)

Organism: Mus musculus
Category: Metabolite Pathway / Metabolic

Reactions among these elements:
1. Dihydroxyacetone phosphate + NADH => Glycerol 3-phosphate + NAD; catalyst: Glycerol-3-phosphate dehydrogenase [NAD(+)], cytoplasmic (Gpd1)
2. Lauroyl-CoA + Glycerol 3-phosphate => Coenzyme A + LysoPA(12:0/0:0); catalyst: Glycerol-3-phosphate acyltransferase (Gpam), glycerol-3-phosphate acyltransferase

Proteins:
Glycerol-3-phosphate dehydrogenase [NAD(+)], cytoplasmic (Gpd1, P13707); Glycerol-3-phosphate dehydrogenase [NAD(+)], cytoplasmic (Gpd1, Q5DTS5); 1-Acyl-sn-glycerol-3-phosphate acyltransferase epsilon (Agpat5, Q9D1E8); 1-acyl-sn-glycerol-3-phosphate acyltransferase epsilon (Agpat5, Q8CGN6); Phosphatidate cytidylyltransferase 2 (Cds2, Q99L43); Phosphatidate cytidylyltransferase 2 (Cds2, Q6NSU1); CDP-diacylglycerol--glycerol-3-phosphate 3-phosphatidyltransferase, mitochondrial (Pgs1, Q8BHF7); CDP-diacylglycerol--glycerol-3-phosphate 3-phosphatidyltransferase, mitochondrial (Pgs1, Q8R4R7); Phosphatidylglycerophosphatase and protein-tyrosine phosphatase 1 (Ptpmt1, Q66GT5); Phosphatidylglycerophosphatase and protein-tyrosine phosphatase 1 (Ptpmt1, Q9D622); Glycerol-3-phosphate acyltransferase; Cardiolipin synthase

Genes in the diagram:
Gpam, Crls1

Metabolites:
Coenzyme A; Cytidine monophosphate; Cytidine triphosphate; Dihydroxyacetone phosphate; Glycerol 3-phosphate; Hydrogen Ion; Isotridecanoyl-CoA; Lauroyl-CoA; LysoPA(12:0/0:0); NAD; NADH; PG(16:0/16:0); Phosphate; Pyrophosphate; Water

Summary:
Cardiolipin (CL) is an important component of the inner mitochondrial membrane where it constitutes about 20% of the total lipid composition. It is essential for the optimal function of numerous enzymes that are involved in mitochondrial energy metabolism (Wikipedia). Cardiolipin biosynthesis occurs mainly in the mitochondria, but there also exists an alternative synthesis route for CDP-diacylglycerol that takes place in the endoplasmic reticulum. This second route may supplement this pathway. All membrane-localized enzymes are coloured dark green in the image. First, dihydroxyacetone phosphate (or glycerone phosphate) from glycolysis is used by the cytosolic enzyme glycerol-3-phosphate dehydrogenase [NAD(+)] to synthesize sn-glycerol 3-phosphate. Second, the mitochondrial outer membrane enzyme glycerol-3-phosphate acyltransferase esterifies an acyl-group to the sn-1 position of sn-glycerol 3-phosphate to form 1-acyl-sn-glycerol 3-phosphate (lysophosphatidic acid or LPA). Third, the enzyme 1-acyl-sn-glycerol-3-phosphate acyltransferase converts LPA into phosphatidic acid (PA or 1,2-diacyl-sn-glycerol 3-phosphate) by esterifying an acyl-group to the sn-2 position of the glycerol backbone. PA is then transferred to the inner mitochondrial membrane to continue cardiolipin synthesis. Fourth, magnesium-dependent phosphatidate cytidylyltransferase catalyzes the conversion of PA into CDP-diacylglycerol. Fifth, CDP-diacylglycerol--glycerol-3-phosphate 3-phosphatidyltransferase synthesizes phosphatidylglycerophosphate (PGP). Sixth, phosphatidylglycerophosphatase and protein-tyrosine phosphatase dephosphorylates PGP to form phosphatidylglycerol (PG). Last, cardiolipin synthase catalyzes the synthesis of cardiolipin by transferring a phosphatidyl group from a second CDP-diacylglycerol to PG. It requires a divalent metal cation cofactor.

References:
PMID 3027100, PMID 3755721, PMID 3015943, PMID 1721057, PMID 16682971, PMID 16141072